Model Exported from COBRA Toolbox (emilpaulitz/PCM): photorespiration
Organism: Arabidopsis thaliana
7 reactions and 10 genes.

1. (S)-malate:NAD+ oxidoreductase (R00342), EC 1.1.1.37
   NAD+ + Malate <=> NADH + Oxaloacetate + H+, proton  (chloroplast)
   Genes: LOC112294408 or lcl_NC_037269.1_prot_XP_024400532.1_458

2. 5,10-Methylenetetrahydrofolate:glycine hydroxymethyltransferase (R00945), EC 2.1.2.1
   H2O, water + Glycine + 5,10-Methylenetetrahydrofolate <=> Serine + 5,6,7,8-Tetrahydrofolate  (chloroplast)
   Genes: LOC112290356 or LOC112290357

3. glycerate transporter (t_Gl)
   Glycerate [chloroplast] <=> D-glycerate [cytosol] + photorespiration exchange constraint [chloroplast]

4. glycolate transporter (t_GA)
   Glycolate [chloroplast] <=> Glycolate [cytosol] + photorespiration exchange constraint [chloroplast]

5. GCEA kinase (GCEAK_h), EC 2.7.1.31
   Adenosine 5-triphosphate + Glycerate => Adenosine 5-diphosphate + H+, proton + 3-Phosphoglycerate  (chloroplast)

6. RuBisCO (RBO_h), EC 4.1.1.39
   O2, oxygen + Ribulose 1,5-bisphosphate + 3 rubisco carboxylation/oxygenation constraint => 2 H+, proton + 3-Phosphoglycerate + 2-Phosphoglycolate  (chloroplast)
   Genes: (rbcL_GeneID:36487139_ribulose and RBCS1A [At1g67090]) or (rbcL_GeneID:36487139_ribulose and RBCS3B [At5g38410]) or (rbcL_GeneID:36487139_ribulose and RBCS2B [At5g38420]) or (rbcL_GeneID:36487139_ribulose and RBCS1B [At5g38430])

7. 2-phosphoglycolate phosphohydrolase (R01334), EC 3.1.3.18
   H2O, water + 2-Phosphoglycolate => Orthophosphate + Glycolate  (chloroplast)
   Genes: lcl_NC_037266.1_prot_XP_024393628.1_1535